2872_or_mb1_mdr_rdr_dp_mb2_lib_bz_fix (JorgeAEP/JorgeEspejel_MasterThesis): Inositol phosphate metabolism
Organism: an organism or community that the file does not name
3 reactions and 3 genes.
The model file names no subsystems; reactions are grouped by the subsystem or pathway that their identifiers have in BiGG, VMH, KEGG or MetaCyc, so a group may be only a fragment of its pathway.

reaction | equation | compartment | EC | gene rule | PMID
MI1PS: Myo Inositol 1 phosphate synthase | D-Glucose 6-phosphate → 1D-myo-Inositol 1-phosphate | cytosol | 5.5.1.4 | JOKHFD_01744 | -
MI3PS: 1D-myo-inositol-3-phosphate lyase (isomerizing) | D-Glucose 6-phosphate ⇌ 1D-myo-Inositol 3-phosphate | cytosol | 5.5.1.4 | JOKHFD_01744 | -
MI3PP: 1D-myo-Inositol 3-phosphate phosphohydrolase | H2O + 1D-myo-Inositol 3-phosphate → Myo-Inositol + Phosphate | cytosol | 3.1.3.25 | JOKHFD_02727 or JOKHFD_04228 | -

Genes: JOKHFD_01744, JOKHFD_02727, JOKHFD_04228